A KEGG organism pathway
Organism: Halomonas sp. TD01 (Prokaryotes > Bacteria > other Gammaproteobacteria > Halomonas)
Derived from the reference map by orthology, which does not show that the pathway is active here.

## Reaction sequence 1
1) D-Glucose 1-phosphate => dTDP-glucose. dTTP + D-Glucose 1-phosphate <=> Diphosphate + dTDP-glucose (R02328, EC 2.7.7.24). Catalysed by glucose-1-phosphate thymidylyltransferase: HPTD01_2450.
2) dTDP-glucose => dTDP-4-oxo-6-deoxy-D-glucose. dTDP-glucose <=> dTDP-4-oxo-6-deoxy-D-glucose + H2O (R06513, EC 4.2.1.46). Catalysed by dTDP-glucose 4,6-dehydratase: HPTD01_2448.
3) dTDP-4-oxo-6-deoxy-D-glucose <=> dTDP-4-dehydro-beta-L-rhamnose (R06514, EC 5.1.3.13). Catalysed by dTDP-4-dehydrorhamnose 3,5-epimerase: HPTD01_1706, HPTD01_2451.
4) dTDP-4-dehydro-beta-L-rhamnose => dTDP-L-rhamnose. dTDP-L-rhamnose + NADP+ <=> dTDP-4-dehydro-beta-L-rhamnose + NADPH + H+ (R02777, EC 1.1.1.133). Catalysed by dTDP-4-dehydrorhamnose reductase: HPTD01_1014, HPTD01_2449.

## Further reactions
D-Glucose 1-phosphate <=> D-Glucose 6-phosphate (R08639, EC 5.4.2.2). Catalysed by phosphoglucomutase: HPTD01_2480; phosphomannomutase / phosphoglucomutase: HPTD01_655.
1D-myo-Inositol 3-phosphate => myo-Inositol. 1D-myo-Inositol 3-phosphate + H2O <=> myo-Inositol + Orthophosphate (R01187, EC 3.1.3.25). Catalysed by myo-inositol-1(or 4)-monophosphatase: HPTD01_2990, HPTD01_303, HPTD01_487.
myo-Inositol => 2,4,6/3,5-Pentahydroxycyclohexanone. myo-Inositol + NAD+ <=> 2,4,6/3,5-Pentahydroxycyclohexanone + NADH + H+ (R01183, EC 1.1.1.18). Catalysed by myo-inositol 2-dehydrogenase / D-chiro-inositol 1-dehydrogenase: HPTD01_1546.
D-Glucose => D-Glucose 6-phosphate. ATP + D-Glucose <=> ADP + D-Glucose 6-phosphate (R00299, EC 2.7.1.2). Catalysed by glucokinase: HPTD01_3549.

The pathway described above: Streptomycin biosynthesis - Halomonas sp. TD01
KEGG pathway hbp00521
Class: Metabolism > Biosynthesis of other secondary metabolites

Streptomycin is an aminocyclitol-aminoglycoside antibiotic produced by Streptomyces griseus. Streptomycin consists of aminocyclitol (streptidine), 6-deoxyhexose (streptose), and N-methyl-L-glucosamine moieties, which are formed by independent biosynthetic pathways. All of the moieties are derived from D-glucose. The streptidine moiety is synthesized via myo-inositol, which is then oxidized at C-1 and transaminated to give scyllo-inosamine. After phosphorylation, the compound is transamidinated by arginine. The same procedure is repeated at the C-3 position. The streptose moiety is made from D-glucose via a dTDP-glucose pathway. The exact biosynthetic route for the N-methyl-L-glucosamine moiety is unknown, though the biosynthetic gene cluster have been proposed.

## Modules complete in this genome
dTDP-L-Rha biosynthesis, Glc-1P => dTDP-L-Rha (M00793)
